A KEGG organism pathway
Organism: Staphylococcus aureus M1 (MRSA) (Prokaryotes > Bacteria > Bacilli > Staphylococcus)
Projected from a reference pathway through KEGG orthologs, so not all of it need apply to this organism.

[Reactions]
Catechol => 2-Hydroxymuconate semialdehyde. Catechol + Oxygen <=> 2-Hydroxymuconate semialdehyde (R00816, EC 1.13.11.2). Catalysed by catechol 2,3-dioxygenase: BN843_11010, BN843_25580.
2-Hydroxymuconate <=> gamma-Oxalocrotonate (R03966, EC 5.3.2.6). Catalysed by 4-oxalocrotonate tautomerase: BN843_12770.
3-Oxoadipyl-CoA => Succinyl-CoA + Acetyl-CoA. Succinyl-CoA + Acetyl-CoA <=> CoA + 3-Oxoadipyl-CoA (R00829, EC 2.3.1.16). Catalysed by acetyl-CoA acyltransferase: BN843_2290.
3-Hydroxypimeloyl-CoA => 3-Oxopimeloyl-CoA. 3-Hydroxypimeloyl-CoA + NAD+ <=> 3-Oxopimeloyl-CoA + NADH + H+ (R05305, EC 1.1.1.35). Catalysed by 3-hydroxyacyl-CoA dehydrogenase: BN843_2300.
3-Oxopimeloyl-CoA => Glutaryl-CoA. 3-Oxopimeloyl-CoA + CoA <=> Glutaryl-CoA + Acetyl-CoA (R05586, EC 2.3.1.16). Catalysed by acetyl-CoA acyltransferase: BN843_2290.
Glutaryl-CoA => Crotonoyl-CoA. Glutaryl-CoA + Electron-transferring flavoprotein <=> Crotonoyl-CoA + Reduced electron-transferring flavoprotein + CO2 (R02488, EC 1.3.8.6). Catalysed by glutaryl-CoA dehydrogenase: BN843_2310.
Acetoacetyl-CoA => Acetyl-CoA. 2 Acetyl-CoA <=> CoA + Acetoacetyl-CoA (R00238, EC 2.3.1.16, 2.3.1.9). Catalysed by acetyl-CoA C-acetyltransferase: BN843_3600, BN843_5690; acetyl-CoA acyltransferase: BN843_2290.
3-Sulfocatechol => 2-Hydroxymuconate. 3-Sulfocatechol + Oxygen + H2O <=> 2-Hydroxymuconate + Sulfite (R07795, EC 1.13.11.2). Catalysed by catechol 2,3-dioxygenase: BN843_11010, BN843_25580.

Name of this pathway: Benzoate degradation - Staphylococcus aureus M1 (MRSA)
KEGG pathway saum00362
Class: Metabolism > Xenobiotics biodegradation and metabolism
